Vitamin B2 metabolism in Bacillus cereus BAG4O 1
Subsystem of AGORA2 Bacillus cereus BAG4O 1, a genome-scale metabolic model of Bacillus cereus BAG4O 1, version 2.01. It holds 13 reactions and 20 genes.

1. 3,4-Dihydroxy-2-butanone-4-phosphate synthase, EC 4.1.99.12
   D-ribulose 5-phosphate(2-) -> 3,4-dihydroxy-2-butanone 4-phosphate + Formate + H+  (cytosol)
   Genes: 1053185.3.4021_6.peg
   MetaNetX MNXR26412

2. riboflavin synthase, EC 2.5.1.9
   4-(1-D-Ribitylamino)-5-aminouracil + 3,4-dihydroxy-2-butanone 4-phosphate -> 6,7-Dimethyl-8-(1-D-ribityl)lumazine + 2 H2O + phosphate  (cytosol)
   Genes: 1053185.3.4022_8.peg
   MetaNetX MNXR82301

3. riboflavin synthase, EC 2.5.1.9
   2 6,7-Dimethyl-8-(1-D-ribityl)lumazine -> 4-(1-D-Ribitylamino)-5-aminouracil + Riboflavin  (cytosol)
   Genes: 1053185.3.4020_10.peg
   MetaNetX MNXR84099

4. Riboflavin Kinase, EC 2.7.1.26
   ATP + Riboflavin -> ADP + FMN + H+  (cytosol)
   Genes: 1053185.3.3715_17_19.peg
   KEGG R00549; MetaNetX MNXR103429

5. FMN Adenylyltransferase, EC 2.7.7.2
   ATP + FMN + H+ -> FAD + Diphosphate  (cytosol)
   Genes: 1053185.3.3715_17_19.peg
   Rhea 17240; KEGG R00161; MetaNetX MNXR95501

6. diaminohydroxyphosphoribosylaminopryrimidine deaminase (25drapp), EC 3.5.4.26
   2,5-Diamino-6-(ribosylamino)-4-(3H)-pyrimidinone 5-phosphate + H2O + H+ -> 5-Amino-6-(5-phosphoribosylamino)uracil + Ammonium  (cytosol)
   Genes: 1053185.3."3211_2_5.peg or 1053185.3.4019_2_5".peg

7. 5-amino-6-(5-phosphoribosylamino)uracil reductase, EC 1.1.1.193
   5-Amino-6-(5-phosphoribosylamino)uracil + H+ + NADPH -> 5-Amino-6-(5-phosphoribitylamino)uracil + NADP+  (cytosol)
   Genes: 1053185.3."3211_2_5.peg or 1053185.3.4019_2_5".peg
   MetaNetX MNXR745

8. pyrimidine phosphatase, EC 3.1.3.-
   5-Amino-6-(5-phosphoribitylamino)uracil + H2O -> 4-(1-D-Ribitylamino)-5-aminouracil + phosphate  (cytosol)
   MetaNetX MNXR4352

9. Ferroxidase, EC 1.16.3.1
   4 Fe2+ + 4 H+ + O2 -> 4 Fe3+ + 2 H2O  (cytosol)
   Genes: IE7_RS09090 or IE7_RS24765
   MetaNetX MNXR2250

10. GTP cyclohydrolase II, EC 3.5.4.25
   GTP + 3 H2O -> 2,5-Diamino-6-hydroxy-4-(5-phosphoribosylamino)-pyrimidine + Formate + 2 H+ + Diphosphate  (cytosol)
   Genes: 1053185.3."3212.peg or 1053185.3.4021_6".peg
   MetaNetX MNXR2835

11. diaminohydroxyphosphoribosylaminopyrimidine deaminase, EC 3.5.4.26
   2,5-Diamino-6-hydroxy-4-(5-phosphoribosylamino)-pyrimidine + H2O + H+ -> 5-Amino-6-(5-phosphoribosylamino)uracil + Ammonium  (cytosol)
   Genes: (IE7_RS20075 or IE7_RS16095) and (IE7_RS20075 or IE7_RS16095)
   MetaNetX MNXR82287

12. GTP diphosphokinase, EC 2.7.6.5
   ATP + GTP -> AMP + Guanosine 3-diphosphate 5-triphosphate + H+  (cytosol)
   Genes: IE7_RS21565 or (WP_001262811.1 or WP_001081490.1 or IE7_RS21250 or IE7_RS05490 or WP_000456230.1)
   MetaNetX MNXR69192

13. 5-Nucleotidase (dTMP), EC 3.1.3.35, 3.1.3.5, 3.1.3.89
   H2O + NMN -> phosphate + N-Ribosylnicotinamide  (cytosol)
   Genes: IE7_RS20030 or IE7_RS15020
   MetaNetX MNXR15016

Genes: 1053185.3."3211_2_5.peg, 1053185.3.4019_2_5".peg, 1053185.3.4021_6.peg, IE7_RS20075, IE7_RS16095, IE7_RS09090, IE7_RS24765, 1053185.3.3715_17_19.peg, 1053185.3."3212.peg, 1053185.3.4021_6".peg, IE7_RS21565, WP_001262811.1, WP_001081490.1, IE7_RS21250, IE7_RS05490, WP_000456230.1, IE7_RS20030, IE7_RS15020, 1053185.3.4022_8.peg, 1053185.3.4020_10.peg